AGORA 1.03 Aeromonas hydrophila subsp. hydrophila ATCC 7966: Thiamine metabolism
Organism: Aeromonas hydrophila subsp. hydrophila ATCC 7966
11 reactions and 7 genes.

- 5-amino-1-(5-phospho-D-ribosyl)imidazole + H2O -> 4-Amino-5-hydroxymethyl-2-methylpyrimidine + glycolaldehyde + 0.5 O2 + phosphate in the cytosol. 4-amino-5-hydroxymethyl-2-methylpyrimidine synthetase, encoded by g.26547.CDS.739.
- 4-Amino-5-hydroxymethyl-2-methylpyrimidine + ATP -> 4-Amino-2-methyl-5-phosphomethylpyrimidine + ADP + H+ in the cytosol. hydroxymethylpyrimidine kinase (ATP) (EC 2.7.1.49), encoded by 380703.5.peg.415.
- 4-Amino-2-methyl-5-phosphomethylpyrimidine + ATP -> 2-Methyl-4-amino-5-hydroxymethylpyrimidine diphosphate + ADP in the cytosol. phosphomethylpyrimidine kinase (EC 2.7.4.7), encoded by 380703.5.peg.415.
- 2-Methyl-4-amino-5-hydroxymethylpyrimidine diphosphate + 4-Methyl-5-(2-phosphoethyl)-thiazole + H+ -> Diphosphate + Thiamin monophosphate in the cytosol. thiamine-phosphate diphosphorylase (EC 2.5.1.3), encoded by 380703.5.peg.415.
- ATP + Thiamin monophosphate -> ADP + Thiamine diphosphate in the cytosol. thiamine-phosphate kinase (EC 2.7.4.16), encoded by g.26547.CDS.3914.
- 5-amino-1-(5-phospho-D-ribosyl)imidazole + H2O + NAD+ -> 4-Amino-2-methyl-5-phosphomethylpyrimidine + 2 Formate + 3 H+ + NADH in the cytosol. 4-amino-2-methyl-5-phosphomethylpyrimidine synthetase, encoded by 380703.5.peg.414.
- ATP + L-cysteine + 1-deoxy-D-xylulose 5-phosphate + L-tyrosine -> 4-Hydroxy-benzyl alcohol + 4-Methyl-5-(2-phosphoethyl)-thiazole + L-alanine + AMP + CO2 + H2O + H+ + Diphosphate in the cytosol. thiazole phosphate synthesis, encoded by 380703.5.peg.417.
- ATP + Thiamin -> AMP + H+ + Thiamine diphosphate in the cytosol. Thiamin Pyrophosphokinase (Ec 2.7.6.2), no gene assigned.
- ATP + Thiamin -> ADP + H+ + Thiamin monophosphate in the cytosol. thiamine kinase (EC 2.7.1.89), encoded by g.26547.CDS.2506.
- H2O + Thiamin -> 4-Amino-5-hydroxymethyl-2-methylpyrimidine + 4-Methyl-5-(2-hydroxyethyl)-thiazole + H+ in the cytosol. thiaminase (EC 3.5.99.2), encoded by g.26547.CDS.1759.
- 4-Methyl-5-(2-hydroxyethyl)-thiazole + ATP -> 4-Methyl-5-(2-phosphoethyl)-thiazole + ADP + H+ in the cytosol. hydroxyethylthiazole kinase (EC 2.7.1.50), no gene assigned.

Genes: g.26547.CDS.739, 380703.5.peg.414, 380703.5.peg.415, 380703.5.peg.417, g.26547.CDS.2506, g.26547.CDS.1759, g.26547.CDS.3914